pentose phosphate pathway (partial) in Ruminococcus sp. 5
Subsystem of Generated by homology with MetaCyc database (JunGeng/Microbiota-D3), a genome-scale metabolic model of Ruminococcus sp. 5. It holds 3 reactions and 2 genes.

1. ribulose-phosphate 3-epimerase;ribulose phosphate 3-epimerase;pentose-5-phosphate 3-epimerase (RIBULP3EPIM-RXN), EC 5.1.3.1
   D-ribulose 5-phosphate <=> D-xylulose 5-phosphate  (system)
   Genes: WP_026648253.1

2. transketolase;D-fructose 6-phosphate:D-glyceraldehyde-3-phosphate glycolaldehydetransferase (2TRANSKETO-RXN), EC 2.2.1.1
   D-erythrose 4-phosphate + D-xylulose 5-phosphate <=> beta-D-fructofuranose 6-phosphate + D-glyceraldehyde 3-phosphate  (system)
   Genes: WP_008706915.1

3. transketolase;sedoheptulose-7-phosphate:D-glyceraldehyde-3-phosphate glycoaldehyde transferase (1TRANSKETO-RXN), EC 2.2.1.1
   Sedoheptulose7-phosphate + D-glyceraldehyde 3-phosphate <=> ribose-5-phosphate + D-xylulose 5-phosphate  (system)
   Genes: WP_008706915.1